ecModel (SysBioChalmers/EnzymeConstrained_humanModels): Beta oxidation of unsaturated fatty acids (n-9) (peroxisomal)
Organism: Homo sapiens
58 reactions and 9 genes.

reaction | equation | compartment | EC | gene rule | PMID
arm_HMR_3326: (arm) | hexacosenoyl-CoA + O2 => pmet_HMR_3326 | peroxisome | - | ACOX3 or ACOX1 | -
HMR_3326No1: (No1) | 12.8601 prot_O15254 [extracellular] + pmet_HMR_3326 [peroxisome] => H2O2 [peroxisome] + trans,cis-2,17-hexacosadienoyl-CoA [peroxisome] | several | - | ACOX3 | -
HMR_3327No1: (No1) | H2O [peroxisome] + trans,cis-2,17-hexacosadienoyl-CoA [peroxisome] + 1.5288e-07 prot_P40939 [extracellular] + 1.5288e-07 prot_Q08426 [extracellular] + 1.5288e-07 prot_O75521 [extracellular] + 1.5288e-07 prot_P42126 [extracellular] => 3(S)-hydroxy-hexacosenoyl-CoA [peroxisome] | several | - | HADHA and EHHADH and ECI1 and ECI2 | -
HMR_3328No1: (No1) | 3(S)-hydroxy-hexacosenoyl-CoA [peroxisome] + NAD+ [peroxisome] + 1.5288e-07 prot_Q08426 [extracellular] + 1.5288e-07 prot_P09110 [extracellular] + 1.5288e-07 prot_P51659 [extracellular] => 3-oxo-hexacosenoyl-CoA [peroxisome] + H+ [peroxisome] + NADH [peroxisome] | several | - | ACAA1 and EHHADH and HSD17B4 | -
HMR_3329No1: (No1) | 3-oxo-hexacosenoyl-CoA [peroxisome] + CoA [peroxisome] + 1.8769e-05 prot_P09110 [extracellular] + 1.8769e-05 prot_Q9ULV0 [extracellular] => (15Z)-tetracosenoyl-CoA [peroxisome] + acetyl-CoA [peroxisome] | several | - | ACAA1 and MYO5B | -
arm_HMR_3330: (arm) | (15Z)-tetracosenoyl-CoA + O2 => pmet_HMR_3330 | peroxisome | - | ACOX3 or ACOX1 | -
HMR_3330No1: (No1) | 12.8601 prot_O15254 [extracellular] + pmet_HMR_3330 [peroxisome] => H2O2 [peroxisome] + trans,cis-2,15-tetracosadienoyl-CoA [peroxisome] | several | - | ACOX3 | -
HMR_3331No1: (No1) | H2O [peroxisome] + trans,cis-2,15-tetracosadienoyl-CoA [peroxisome] + 1.5288e-07 prot_P40939 [extracellular] + 1.5288e-07 prot_Q08426 [extracellular] + 1.5288e-07 prot_O75521 [extracellular] + 1.5288e-07 prot_P42126 [extracellular] => 3(S)-hydroxy-cis-15-tetracosaenoyl-CoA [peroxisome] | several | - | HADHA and EHHADH and ECI1 and ECI2 | -
HMR_3332No1: (No1) | 3(S)-hydroxy-cis-15-tetracosaenoyl-CoA [peroxisome] + NAD+ [peroxisome] + 1.5288e-07 prot_Q08426 [extracellular] + 1.5288e-07 prot_P09110 [extracellular] + 1.5288e-07 prot_P51659 [extracellular] => 3-oxo-cis-15-tetracosaenoyl-CoA [peroxisome] + H+ [peroxisome] + NADH [peroxisome] | several | - | ACAA1 and EHHADH and HSD17B4 | -
HMR_3333No1: (No1) | 3-oxo-cis-15-tetracosaenoyl-CoA [peroxisome] + CoA [peroxisome] + 1.8769e-05 prot_P09110 [extracellular] + 1.8769e-05 prot_Q9ULV0 [extracellular] => (13Z)-docosenoyl-CoA [peroxisome] + acetyl-CoA [peroxisome] | several | - | ACAA1 and MYO5B | -
arm_HMR_3334: (arm) | (13Z)-docosenoyl-CoA + O2 => pmet_HMR_3334 | peroxisome | - | ACOX3 or ACOX1 | -
HMR_3334No1: (No1) | 12.8601 prot_O15254 [extracellular] + pmet_HMR_3334 [peroxisome] => H2O2 [peroxisome] + trans,cis-2,13-docosadienoyl-CoA [peroxisome] | several | - | ACOX3 | -
HMR_3335No1: (No1) | H2O [peroxisome] + trans,cis-2,13-docosadienoyl-CoA [peroxisome] + 1.5288e-07 prot_P40939 [extracellular] + 1.5288e-07 prot_Q08426 [extracellular] + 1.5288e-07 prot_O75521 [extracellular] + 1.5288e-07 prot_P42126 [extracellular] => 3(S)-hydroxy-13-cis-docosenoyl-CoA [peroxisome] | several | - | HADHA and EHHADH and ECI1 and ECI2 | -
HMR_3336No1: (No1) | 3(S)-hydroxy-13-cis-docosenoyl-CoA [peroxisome] + NAD+ [peroxisome] + 1.5288e-07 prot_Q08426 [extracellular] + 1.5288e-07 prot_P09110 [extracellular] + 1.5288e-07 prot_P51659 [extracellular] => 3-oxo-13cis-docosenoyl-CoA [peroxisome] + H+ [peroxisome] + NADH [peroxisome] | several | - | ACAA1 and EHHADH and HSD17B4 | -
HMR_3337No1: (No1) | 3-oxo-13cis-docosenoyl-CoA [peroxisome] + CoA [peroxisome] + 1.8769e-05 prot_P09110 [extracellular] + 1.8769e-05 prot_Q9ULV0 [extracellular] => (11Z)-eicosenoyl-CoA [peroxisome] + acetyl-CoA [peroxisome] | several | - | ACAA1 and MYO5B | -
arm_HMR_3338: (arm) | (11Z)-eicosenoyl-CoA + O2 => pmet_HMR_3338 | peroxisome | - | ACOX3 or ACOX1 | -
HMR_3338No1: (No1) | 12.8601 prot_O15254 [extracellular] + pmet_HMR_3338 [peroxisome] => H2O2 [peroxisome] + trans,cis-2,11-eicosadienoyl-CoA [peroxisome] | several | - | ACOX3 | -
HMR_3339No1: (No1) | H2O [peroxisome] + trans,cis-2,11-eicosadienoyl-CoA [peroxisome] + 1.5288e-07 prot_P40939 [extracellular] + 1.5288e-07 prot_Q08426 [extracellular] + 1.5288e-07 prot_O75521 [extracellular] + 1.5288e-07 prot_P42126 [extracellular] => 3(S)-hydroxy-11-cis-eicosenoyl-CoA [peroxisome] | several | - | HADHA and EHHADH and ECI1 and ECI2 | -
HMR_3340No1: (No1) | 3(S)-hydroxy-11-cis-eicosenoyl-CoA [peroxisome] + NAD+ [peroxisome] + 1.5288e-07 prot_Q08426 [extracellular] + 1.5288e-07 prot_P09110 [extracellular] + 1.5288e-07 prot_P51659 [extracellular] => 3-oxo-11-cis-eicosenoyl-CoA [peroxisome] + H+ [peroxisome] + NADH [peroxisome] | several | - | ACAA1 and EHHADH and HSD17B4 | -
HMR_3341No1: (No1) | 3-oxo-11-cis-eicosenoyl-CoA [peroxisome] + CoA [peroxisome] + 1.8769e-05 prot_P09110 [extracellular] + 1.8769e-05 prot_Q9ULV0 [extracellular] => acetyl-CoA [peroxisome] + oleoyl-CoA [peroxisome] | several | - | ACAA1 and MYO5B | -
arm_HMR_3342: (arm) | O2 + oleoyl-CoA => pmet_HMR_3342 | peroxisome | - | ACOX3 or ACOX1 | -
HMR_3342No1: (No1) | 12.8601 prot_O15254 [extracellular] + pmet_HMR_3342 [peroxisome] => H2O2 [peroxisome] + trans,cis-octadeca-2,9-dienoyl-CoA [peroxisome] | several | - | ACOX3 | -
HMR_3343No1: (No1) | H2O [peroxisome] + trans,cis-octadeca-2,9-dienoyl-CoA [peroxisome] + 1.5288e-07 prot_P40939 [extracellular] + 1.5288e-07 prot_Q08426 [extracellular] + 1.5288e-07 prot_O75521 [extracellular] + 1.5288e-07 prot_P42126 [extracellular] => (S)-3-hydroxyoleyleoyl-CoA [peroxisome] | several | - | HADHA and EHHADH and ECI1 and ECI2 | -
HMR_3344No1: (No1) | (S)-3-hydroxyoleyleoyl-CoA [peroxisome] + NAD+ [peroxisome] + 1.5288e-07 prot_Q08426 [extracellular] + 1.5288e-07 prot_P09110 [extracellular] + 1.5288e-07 prot_P51659 [extracellular] => 3-oxooleoyl-CoA [peroxisome] + H+ [peroxisome] + NADH [peroxisome] | several | - | ACAA1 and EHHADH and HSD17B4 | -
HMR_3345No1: (No1) | 3-oxooleoyl-CoA [peroxisome] + CoA [peroxisome] + 1.8769e-05 prot_P09110 [extracellular] + 1.8769e-05 prot_Q9ULV0 [extracellular] => 7-hexadecenoyl-CoA [peroxisome] + acetyl-CoA [peroxisome] | several | - | ACAA1 and MYO5B | -
arm_HMR_3346: (arm) | 7-hexadecenoyl-CoA + O2 => pmet_HMR_3346 | peroxisome | - | ACOX3 or ACOX1 | -
HMR_3346No1: (No1) | 12.8601 prot_O15254 [extracellular] + pmet_HMR_3346 [peroxisome] => H2O2 [peroxisome] + trans,cis-hexadeca-2,7-dienoyl-CoA [peroxisome] | several | - | ACOX3 | -
HMR_3347No1: (No1) | H2O [peroxisome] + trans,cis-hexadeca-2,7-dienoyl-CoA [peroxisome] + 1.5288e-07 prot_P40939 [extracellular] + 1.5288e-07 prot_Q08426 [extracellular] + 1.5288e-07 prot_O75521 [extracellular] + 1.5288e-07 prot_P42126 [extracellular] => (S)-3-hydroxy-7-hexadecenoyl-CoA [peroxisome] | several | - | HADHA and EHHADH and ECI1 and ECI2 | -
HMR_3348No1: (No1) | (S)-3-hydroxy-7-hexadecenoyl-CoA [peroxisome] + NAD+ [peroxisome] + 1.5288e-07 prot_Q08426 [extracellular] + 1.5288e-07 prot_P09110 [extracellular] + 1.5288e-07 prot_P51659 [extracellular] => 3-oxo-7-hexadecenoyl-CoA [peroxisome] + H+ [peroxisome] + NADH [peroxisome] | several | - | ACAA1 and EHHADH and HSD17B4 | -
HMR_3349No1: (No1) | 3-oxo-7-hexadecenoyl-CoA [peroxisome] + CoA [peroxisome] + 1.8769e-05 prot_P09110 [extracellular] + 1.8769e-05 prot_Q9ULV0 [extracellular] => 5-tetradecenoyl-CoA [peroxisome] + acetyl-CoA [peroxisome] | several | - | ACAA1 and MYO5B | -
arm_HMR_3350: (arm) | 5-tetradecenoyl-CoA + O2 => pmet_HMR_3350 | peroxisome | - | ACOX3 or ACOX1 | -
HMR_3350No1: (No1) | 12.8601 prot_O15254 [extracellular] + pmet_HMR_3350 [peroxisome] => H2O2 [peroxisome] + trans,cis-myristo-2,5-dienoyl-CoA [peroxisome] | several | - | ACOX3 | -
HMR_3351No1: (No1) | H2O [peroxisome] + trans,cis-myristo-2,5-dienoyl-CoA [peroxisome] + 1.5288e-07 prot_P40939 [extracellular] + 1.5288e-07 prot_Q08426 [extracellular] + 1.5288e-07 prot_O75521 [extracellular] + 1.5288e-07 prot_P42126 [extracellular] => cis-(3S)-hydroxytetradec-5-enoyl-CoA [peroxisome] | several | - | HADHA and EHHADH and ECI1 and ECI2 | -
HMR_3352No1: (No1) | cis-(3S)-hydroxytetradec-5-enoyl-CoA [peroxisome] + NAD+ [peroxisome] + 1.5288e-07 prot_Q08426 [extracellular] + 1.5288e-07 prot_P09110 [extracellular] + 1.5288e-07 prot_P51659 [extracellular] => 3-oxomyrist-5-enoyl-CoA [peroxisome] + H+ [peroxisome] + NADH [peroxisome] | several | - | ACAA1 and EHHADH and HSD17B4 | -
HMR_3353No1: (No1) | 3-oxomyrist-5-enoyl-CoA [peroxisome] + CoA [peroxisome] + 1.8769e-05 prot_P09110 [extracellular] + 1.8769e-05 prot_Q9ULV0 [extracellular] => (3Z)-dodecenoyl-CoA [peroxisome] + acetyl-CoA [peroxisome] | several | - | ACAA1 and MYO5B | -
HMR_3355_REVNo1: (reversible) (No1) | (3Z)-dodecenoyl-CoA [peroxisome] + 1.5288e-07 prot_P40939 [extracellular] + 1.5288e-07 prot_Q08426 [extracellular] + 1.5288e-07 prot_O75521 [extracellular] + 1.5288e-07 prot_P42126 [extracellular] => (2E)-dodecenoyl-CoA [peroxisome] | several | - | HADHA and EHHADH and ECI1 and ECI2 | -
HMR_3355No1: (No1) | (2E)-dodecenoyl-CoA [peroxisome] + 1.5288e-07 prot_P40939 [extracellular] + 1.5288e-07 prot_Q08426 [extracellular] + 1.5288e-07 prot_O75521 [extracellular] + 1.5288e-07 prot_P42126 [extracellular] => (3Z)-dodecenoyl-CoA [peroxisome] | several | - | HADHA and EHHADH and ECI1 and ECI2 | -
HMR_3375No1: (No1) | (2E)-dodecenoyl-CoA [peroxisome] + 1.5288e-07 prot_P40939 [extracellular] + 1.5288e-07 prot_Q08426 [extracellular] + 1.5288e-07 prot_O75521 [extracellular] + 1.5288e-07 prot_P42126 [extracellular] => (5Z)-dodecenoyl-CoA [peroxisome] | several | - | HADHA and EHHADH and ECI1 and ECI2 | -
HMR_3375_REVNo1: (reversible) (No1) | (5Z)-dodecenoyl-CoA [peroxisome] + 1.5288e-07 prot_P40939 [extracellular] + 1.5288e-07 prot_Q08426 [extracellular] + 1.5288e-07 prot_O75521 [extracellular] + 1.5288e-07 prot_P42126 [extracellular] => (2E)-dodecenoyl-CoA [peroxisome] | several | - | HADHA and EHHADH and ECI1 and ECI2 | -
HMR_3350No2: (No2) | 12.8601 prot_Q15067 [extracellular] + pmet_HMR_3350 [peroxisome] => H2O2 [peroxisome] + trans,cis-myristo-2,5-dienoyl-CoA [peroxisome] | several | - | ACOX1 | -
HMR_3346No2: (No2) | 12.8601 prot_Q15067 [extracellular] + pmet_HMR_3346 [peroxisome] => H2O2 [peroxisome] + trans,cis-hexadeca-2,7-dienoyl-CoA [peroxisome] | several | - | ACOX1 | -
HMR_3342No2: (No2) | 12.8601 prot_Q15067 [extracellular] + pmet_HMR_3342 [peroxisome] => H2O2 [peroxisome] + trans,cis-octadeca-2,9-dienoyl-CoA [peroxisome] | several | - | ACOX1 | -
HMR_3338No2: (No2) | 12.8601 prot_Q15067 [extracellular] + pmet_HMR_3338 [peroxisome] => H2O2 [peroxisome] + trans,cis-2,11-eicosadienoyl-CoA [peroxisome] | several | - | ACOX1 | -
HMR_3334No2: (No2) | 12.8601 prot_Q15067 [extracellular] + pmet_HMR_3334 [peroxisome] => H2O2 [peroxisome] + trans,cis-2,13-docosadienoyl-CoA [peroxisome] | several | - | ACOX1 | -
HMR_3330No2: (No2) | 12.8601 prot_Q15067 [extracellular] + pmet_HMR_3330 [peroxisome] => H2O2 [peroxisome] + trans,cis-2,15-tetracosadienoyl-CoA [peroxisome] | several | - | ACOX1 | -
HMR_3326No2: (No2) | 12.8601 prot_Q15067 [extracellular] + pmet_HMR_3326 [peroxisome] => H2O2 [peroxisome] + trans,cis-2,17-hexacosadienoyl-CoA [peroxisome] | several | - | ACOX1 | -
arm_HMR_3364: (arm) | O2 + palmitoleoyl-CoA => pmet_HMR_3364 | peroxisome | - | ACOX3 or ACOX1 | -
HMR_3364No1: (No1) | 12.8601 prot_O15254 [extracellular] + pmet_HMR_3364 [peroxisome] => H2O2 [peroxisome] + trans,cis-hexadeca-2,9-dienoyl-CoA [peroxisome] | several | - | ACOX3 | -
HMR_3365No1: (No1) | H2O [peroxisome] + trans,cis-hexadeca-2,9-dienoyl-CoA [peroxisome] + 1.5288e-07 prot_P40939 [extracellular] + 1.5288e-07 prot_Q08426 [extracellular] + 1.5288e-07 prot_O75521 [extracellular] + 1.5288e-07 prot_P42126 [extracellular] => (S)-3-hydroxypalmitoleoyl-CoA [peroxisome] | several | - | HADHA and EHHADH and ECI1 and ECI2 | -
HMR_3367No1: (No1) | (S)-3-hydroxypalmitoleoyl-CoA [peroxisome] + NAD+ [peroxisome] + 1.5288e-07 prot_Q08426 [extracellular] + 1.5288e-07 prot_P09110 [extracellular] + 1.5288e-07 prot_P51659 [extracellular] => 3-oxopalmitoleoyl-CoA [peroxisome] + H+ [peroxisome] + NADH [peroxisome] | several | - | ACAA1 and EHHADH and HSD17B4 | -
HMR_3368No1: (No1) | 3-oxopalmitoleoyl-CoA [peroxisome] + CoA [peroxisome] + 1.8769e-05 prot_P09110 [extracellular] + 1.8769e-05 prot_Q9ULV0 [extracellular] => (7Z)-tetradecenoyl-CoA [peroxisome] + acetyl-CoA [peroxisome] | several | - | ACAA1 and MYO5B | -
arm_HMR_3369: (arm) | (7Z)-tetradecenoyl-CoA + O2 => pmet_HMR_3369 | peroxisome | - | ACOX3 or ACOX1 | -
HMR_3369No1: (No1) | 12.8601 prot_O15254 [extracellular] + pmet_HMR_3369 [peroxisome] => H2O2 [peroxisome] + trans,cis-myristo-2,7-dienoyl-CoA [peroxisome] | several | - | ACOX3 | -
HMR_3370No1: (No1) | H2O [peroxisome] + trans,cis-myristo-2,7-dienoyl-CoA [peroxisome] + 1.5288e-07 prot_P40939 [extracellular] + 1.5288e-07 prot_Q08426 [extracellular] + 1.5288e-07 prot_O75521 [extracellular] + 1.5288e-07 prot_P42126 [extracellular] => cis-(3S)-hydroxytetradec-7-enoyl-CoA [peroxisome] | several | - | HADHA and EHHADH and ECI1 and ECI2 | -
HMR_3372No1: (No1) | cis-(3S)-hydroxytetradec-7-enoyl-CoA [peroxisome] + NAD+ [peroxisome] + 1.5288e-07 prot_Q08426 [extracellular] + 1.5288e-07 prot_P09110 [extracellular] + 1.5288e-07 prot_P51659 [extracellular] => 3-oxomyrist-7-enoyl-CoA [peroxisome] + H+ [peroxisome] + NADH [peroxisome] | several | - | ACAA1 and EHHADH and HSD17B4 | -
HMR_3373No1: (No1) | 3-oxomyrist-7-enoyl-CoA [peroxisome] + CoA [peroxisome] + 1.8769e-05 prot_P09110 [extracellular] + 1.8769e-05 prot_Q9ULV0 [extracellular] => (5Z)-dodecenoyl-CoA [peroxisome] + acetyl-CoA [peroxisome] | several | - | ACAA1 and MYO5B | -
HMR_3369No2: (No2) | 12.8601 prot_Q15067 [extracellular] + pmet_HMR_3369 [peroxisome] => H2O2 [peroxisome] + trans,cis-myristo-2,7-dienoyl-CoA [peroxisome] | several | - | ACOX1 | -
HMR_3364No2: (No2) | 12.8601 prot_Q15067 [extracellular] + pmet_HMR_3364 [peroxisome] => H2O2 [peroxisome] + trans,cis-hexadeca-2,9-dienoyl-CoA [peroxisome] | several | - | ACOX1 | -

Genes: ACOX3, ACOX1, HADHA, EHHADH, ECI1, ECI2, ACAA1, HSD17B4, MYO5B